A KEGG organism pathway
Organism: Yersinia enterocolitica (type O:5) YE53/03 (Prokaryotes > Bacteria > Enterobacteria > Yersinia)
Projected from a reference pathway through KEGG orthologs, so not all of it need apply to this organism.

[Interactions and regulation (reference wiring, genes placed by orthology)]
Sulfate/Thiosulfate is linked to the complex of cysA + cysW + cysT + cysP (relation type not given).
Orthophosphate is linked to the complex of pstB1/pstB + pstA + pstC + pstS (relation type not given).
L-Lysine/L-Arginine/L-Ornithine is linked to the complex of hisQ/YE5303_18951 [hisQ] + hisM/YE5303_18950 [hisM] + hisP (relation type not given).
L-Glutamine is linked to the complex of glnQ + glnP + glnH (relation type not given).
Orthophosphoric monoester is linked to the complex of YE5303_33071 [phnC] + YE5303_33041 [phnE]/YE5303_33051 [phnE] + YE5303_33061 [phnD] (relation type not given).
L-Histidine is linked to the complex of hisP + hisQ/YE5303_18951 [hisQ] + hisM/YE5303_18950 [hisM] + hisJ/YE5303_18961 [hisJ] (relation type not given).
Lipopolysaccharide is linked to the complex of YE5303_38961 [wzt] + YE5303_38971 [wzm] (relation type not given).
Taurine is linked to the complex of ssiB + ssiC + ssiA (relation type not given).
L-Arginine is linked to the complex of artP + artQ + artM + artI + artJ (relation type not given).
L-Glutamate/L-Aspartate is linked to the complex of gltL + gltJ + gltK + glnH (relation type not given).
Thiamine is linked to the complex of thiQ + thiP + tbpA (relation type not given).
Fe3+ is linked to the complex of sfuC/YE5303_24261 [afuC] + sfuB/YE5303_24251 [afuB] + sfuA/YE5303_24241 [afuA] (relation type not given).
Molybdate is linked to the complex of modF + chlD + chlJ + modA (relation type not given).
L-Cystine is linked to the complex of yecC + yecS + fliY (relation type not given).
L-Amino acid is linked to the complex of YE5303_00981 [aapP] + YE5303_00991 [aapM] + YE5303_01001 [aapQ] + YE5303_01011 [aapJ] (relation type not given).
Lipoprotein is linked to the complex of lolD + lolC/lolE (relation type not given).
Putrescine is linked to the complex of potI + potG + potF + potH (relation type not given).
Lipopolysaccharide is linked to the complex of yhbG + YE5303_28401 [lptG] + YE5303_28411 [lptF] (relation type not given).
Heme is linked to the complex of ccmA + ccmB + ccmC (relation type not given).
Maltose/Maltodextrin is linked to the complex of malK/YE5303_28761 [msmX] + malG + malF + malE (relation type not given).
Betaine/Choline/L-Proline is linked to the complex of proV + proW + proU (relation type not given).
Betaine/Choline/L-Proline is linked to the complex of YE5303_32911 [opuA] + YE5303_32901 [opuBD]/YE5303_32921 [opuBD] + YE5303_32931 [opuC] (relation type not given).
Galactose oligosaccharide/Cyclomaltodextrin/Maltodextrin is linked to malK/YE5303_28761 [msmX] (relation type not given).
L-Valine/L-Leucine/L-Isoleucine is linked to the complex of livF + livG + livM + livH + livJ/YE5303_25171 [livK] (relation type not given).
Melibiose/Raffinose/Isomaltotriose is linked to YE5303_28761 [msmX] (relation type not given).
Mannitol/D-Sorbitol is linked to malK/YE5303_28761 [msmX] (relation type not given).
D-Methionine is linked to the complex of abc/YE5303_13151 [metN]/YE5303_40361 [metN] + YE5303_06391 [metI]/YE5303_13161 [metI]/YE5303_40371 [metI] + YE5303_06381 [metQ]/YE5303_13141 [metQ]/YE5303_40351 [metQ] (relation type not given).
Urea is linked to the complex of YE5303_25151 [urtE]/YE5303_32971 [urtE]/YE5303_33301 [urtE] + YE5303_25141 [urtD]/YE5303_32991 [urtD] + YE5303_25131 [urtC]/YE5303_33001 [urtC] + YE5303_25121 [urtB]/YE5303_33011 [urtB] + YE5303_25111 [urtA]/YE5303_33021 [urtA] (relation type not given).
Sucrose/Maltose/alpha,alpha-Trehalose is linked to YE5303_28761 [msmX] (relation type not given).
Pectate/D-Galacturonate is linked to the complex of YE5303_20711 [togA] + YE5303_20701 [togN] + YE5303_20691 [togM] + YE5303_20721 [togB] (relation type not given).
Oligopeptide is linked to the complex of oppF + oppD + oppC + oppB + oppA2/oppA/mppA (relation type not given).
Dipeptide/Heme/5-Aminolevulinate is linked to the complex of dppE + dppD + dppC + dppB + dppA (relation type not given).
alpha,alpha-Trehalose/Maltose is linked to malK (relation type not given).
Cellobiose is linked to YE5303_28761 [msmX] (relation type not given).
alpha-1,5-L-Arabinobiose/alpha-1,5-L-Arabinotriose/alpha-1,5-L-Arabinotetraose is linked to YE5303_28761 [msmX] (relation type not given).
Chitobiose is linked to YE5303_28761 [msmX] (relation type not given).
Phospholipid is linked to the complex of yrbF/YE5303_10031 [mlaF] + yrbE/YE5303_10021 [mlaE] + yrbC + yrbD/YE5303_10041 [mlaD] + YE5303_02151 [mlaB] (relation type not given).
Vitamin B12 is linked to the complex of btuD + btuC + btuF (relation type not given).
Coelichelin/Fe-enterobactin is linked to the complex of fepB + fepD + fepC + fepG (relation type not given).
Fe(III)hydroxamate is linked to the complex of fhuD + fhuB + fhuC (relation type not given).
D-Glucose/D-Mannose is linked to YE5303_28761 [msmX] (relation type not given).
Zinc cation is linked to the complex of znuC + znuB + znuA (relation type not given).
Fe2+/Manganese is linked to the complex of YE5303_20541 [sitB] + YE5303_20561 [sitD] + YE5303_20551 [sitC] + YE5303_20531 [sitA] (relation type not given).
L-Arabinose is linked to the complex of araG + araH + araF (relation type not given).
Methyl beta-D-galactoside is linked to the complex of mglA + mglC + mglB (relation type not given).
D-Xylose is linked to the complex of YE5303_39761 [xylG] + YE5303_39751 [xylH] + YE5303_39771 [xylF] (relation type not given).
AI-2/D-Ribose/D-Xylose is linked to the complex of rbsA/YE5303_23941 [rbsA] + rbsC/YE5303_23921 [rbsC]/YE5303_23931 [rbsC] + prlB/YE5303_23951 [rbsB] (relation type not given).
D-Galactofuranose is linked to the complex of YE5303_40821 [ytfQ] + YE5303_40831 [ytfR] + YE5303_40841 [ytfT]/YE5303_40851 [ytfT] (relation type not given).
Cobalt ion is linked to the complex of cbiQ + cbiM + cbiO + cbiN (relation type not given).
Nickel is linked to the complex of cbiQ + cbiM + cbiO (relation type not given).
Erythritol is linked to the complex of YE5303_24871 [eryE] + rbsC + YE5303_24891 [eryG] (relation type not given).
AI-2 is linked to the complex of YE5303_27991 [lsrA] + YE5303_28011 [lsrD] + YE5303_28001 [lsrC] + YE5303_28021 [lsrB] (relation type not given).
sn-Glycerol 3-phosphate is linked to the complex of ugpC + ugpE + ugpA + ugpB (relation type not given).

[Genes]
cysP (YE5303_09531): thiosulfate-binding protein [K02048]
sbp1 (YE5303_42571): exported sulfate-binding protein [K23163]
cysT (YE5303_09541): sulfate transport system permease protein CysT [K02046]
cysW (YE5303_09551): sulfate transport system permease protein CysW [K02047]
cysA (YE5303_09561): sulfate transport ATP-binding protein [K02045; EC 7.3.2.3]
ssiA (YE5303_37811): putative taurine-binding periplasmic protein precursor [K15551]
ssiC (YE5303_37791): putative taurine transport system permease protein [K15552]
ssiB (YE5303_37801): putative taurine transport ATP-binding protein [K10831; EC 7.6.2.7]
modA (YE5303_33401): molybdate-binding periplasmic protein precursor [K02020]
chlJ (YE5303_33391): molybdenum transport system permease protein ModB [K02018]
chlD (YE5303_33381): molybdenum transport ATP-binding protein ModC [K02017; EC 7.3.2.5]
modF (YE5303_33431): putative molybdenum transport ATP-binding protein modF [K05776]
sfuA (YE5303_09961): iron(III)-binding periplasmic protein [K02012]
YE5303_24241: extracellular solute-binding protein [K02012]
sfuB (YE5303_09951): iron(III)-transport system permease [K02011]
YE5303_24251: putative binding protein-dependent transport system, inner-membrane component [K02011]
sfuC (YE5303_09941): iron(III)-transport ATP-binding protein [K02010; EC 7.2.2.7]
YE5303_24261: ferric transport ATP-binding protein [K02010; EC 7.2.2.7]
tbpA (YE5303_26951): thiamine-binding periplasmic protein [K02064]
thiP (YE5303_26961): thiamine transport system permease protein [K02063]
thiQ (YE5303_26971): thiamine transport ATP-binding protein [K02062; EC 7.6.2.15]
potF (YE5303_13321): putrescine-binding periplasmic protein precursor [K11073]
potI (YE5303_13351): putrescine transport system permease protein [K11074]
potH (YE5303_13341): putrescine transport system permease protein [K11075]
potG (YE5303_13331): putrescine transport ATP-binding protein [K11076; EC 7.6.2.16]
proU (YE5303_06691): glycine betaine-binding periplasmic protein [K02002]
proW (YE5303_06701): glycine betaine/L-proline transport system permease [K02001]
proV (YE5303_06711): glycine betaine/L-proline transport ATP-binding protein [K02000; EC 7.6.2.9]
YE5303_32931: putative substrate-binding transport protein [K05845]
YE5303_32901: putative ABC transport integral membrane subunit [K05846]
YE5303_32921: putative ABC transport integral membrane subunit [K05846]
YE5303_32911: putative ABC transport ATP-binding subunit [K05847; EC 7.6.2.9]
malE (YE5303_00141): maltose-binding periplasmic protein precursor [K10108]
malF (YE5303_00131): maltose transport system permease protein MalF [K10109]
malG (YE5303_00121): maltose transport system permease protein MalG [K10110]
malK (YE5303_00161): maltose/maltodextrin transport ATP-binding protein [K10111; EC 7.5.2.-]
YE5303_28761: putative sugar ABC transporter, ATP-binding protein [K10112; EC 7.5.2.-]
YE5303_20721: putative sugar-binding protein [K10192]
YE5303_20691: putative ABC sugar transporter (permease) [K10193]
YE5303_20701: putative sugar ABC transporter (permease) [K10194]
YE5303_20711: putative sugar ABC transporter [K10195]
yrbC (YE5303_02141): putative exported protein [K07323]
yrbD (YE5303_02131): putative membrane protein [K02067]
YE5303_10041: putative exported protein [K02067]
yrbE (YE5303_02121): putative membrane protein [K02066]
YE5303_10021: ABC transporter, membrane permease [K02066]
YE5303_02151: putative anti-sigma B factor antagonist [K07122]
yrbF (YE5303_02111): putative ABC transporter ATP-binding protein [K02065]
YE5303_10031: ABC transporter, ATP-binding component [K02065]
YE5303_23951: ABC transporter, substrate binding component [K10439]
prlB (YE5303_40771): putative D-ribose-binding periplasmic protein precursor [K10439]
YE5303_23921: putative sugar permease [K10440]
YE5303_23931: putative membrane permease protein [K10440]
rbsC (YE5303_40761): putative sugar transport system,permeaseprotein [K10440]
YE5303_23941: putative sugar transport, ATP-binding protein [K10441; EC 7.5.2.7]
rbsA (YE5303_40751): putative ribose transport ATP-binding protein [K10441; EC 7.5.2.7]
YE5303_40741: ribose permease [K06726; EC 5.4.99.62]
araF (YE5303_18521): L-arabinose-binding periplasmic protein precursor [K10537]
araH (YE5303_18541): L-arabinose transport system permease protein [K10538]
araG (YE5303_18531): L-arabinose transport ATP-binding protein [K10539; EC 7.5.2.12]
YE5303_40821: putative periplasmic protein precursor [K23508]
YE5303_40841: putative sugar transport system permease [K23509]
YE5303_40851: putative sugar transport system permease [K23509]
YE5303_40831: putative sugar transport system ATP-binding protein [K10820; EC 7.5.2.9]
mglB (YE5303_32441): galactose-binding protein [K10540]
mglC (YE5303_32421): galactoside permease [K10541]
mglA (YE5303_32431): galactoside transport ATP-binding protein [K10542; EC 7.5.2.11]
YE5303_39771: sugar-binding periplasmic protein [K10543]
YE5303_39751: sugar transport system permease protein [K10544]
YE5303_39761: sugar transport ATP-binding protein [K10545; EC 7.5.2.10]
YE5303_24891: putative sugar ABC transporter, periplasmic protein [K17202]
rbsC (YE5303_24861): putative sugar ABC transporter, permease protein [K17203]
YE5303_24871: putative sugar ABC transporter, ATP-binding protein [K17204]
ugpB (YE5303_41801): glycerol-3-phosphate-binding periplasmic protein [K05813]
ugpA (YE5303_41811): sn-glycerol-3-phosphate transport system,permease protein [K05814]
ugpE (YE5303_41821): sn-glycerol-3-phosphate transport system,permease protein [K05815]
ugpC (YE5303_41831): sn-glycerol-3-phosphate transport, ATP-binding protein [K05816; EC 7.6.2.10]
pstS (YE5303_36381): phosphate binding protein [K02040]
pstS (YE5303_40531): putative phosphate-binding periplasmic protein [K02040]
pstC (YE5303_08681): putative inner membrane permease of high-affinity phosphate-specific transport system [K02037]
pstC (YE5303_40521): putative phosphate transport system permease [K02037]
pstA (YE5303_08691): putative phosphate transport system permease [K02038]
pstA (YE5303_40511): putative phosphate transport system permease [K02038]
pstB1 (YE5303_08701): phosphate import ATP-binding protein PstB 1 [K02036; EC 7.3.2.1]
pstB (YE5303_40501): putative phosphate transport ATP-binding protein [K02036; EC 7.3.2.1]
YE5303_33061: putative substrate-binding periplasmic transport protein [K02044]
YE5303_33041: putative ABC transport membrane permease [K02042]
YE5303_33051: putative ABC transport membrane permease [K02042]
YE5303_33071: putative ABC transport ATP-binding subunit [K02041; EC 7.3.2.2]
hisM (YE5303_11131): histidine transport system permease protein HisM [K10015]
YE5303_18950: amino acid transport system permease [K10015]
hisQ (YE5303_11121): histidine transport system permease protein HisQ [K10016]
YE5303_18951: amino acid transport system permease protein [K10016]
hisP (YE5303_11141): histidine transport ATP-binding protein HisP [K10017; EC 7.4.2.1]
hisJ (YE5303_11111): histidine-binding periplasmic protein [K10014]
YE5303_18961: amino acid-binding periplasmic protein precursor [K10014]
glnH (YE5303_32731): putative glutamine-binding periplasmic protein [K10036]
glnP (YE5303_32741): putative glutamine transport system permease [K10037]
glnQ (YE5303_32751): putative glutamine transport ATP-binding protein [K10038; EC 7.4.2.1]
artJ (YE5303_13381): arginine-binding periplasmic protein 2 precursor [K09996]
artI (YE5303_13411): arginine-binding periplasmic protein 1 precursor [K09997]
artM (YE5303_13391): arginine transport system permease protein [K09998]
artQ (YE5303_13401): arginine transport system permease protein [K09999]
artP (YE5303_13421): arginine transport ATP-binding protein [K10000; EC 7.4.2.1]
glnH (YE5303_34281): putative amino acid-binding protein precursor [K10001]
gltK (YE5303_34301): putative glutamate/aspartate transport system permease [K10002]
gltJ (YE5303_34291): putative glutamate/aspartate transport system permease [K10003]
gltL (YE5303_34311): putative glutamate/aspartate transport ATP-binding protein [K10004; EC 7.4.2.1]
YE5303_01011: Putative ABC transporter periplasmic solute binding protein [K09969]
YE5303_01001: Putative ABC transporter permease [K09970]
YE5303_00991: Putative ABC transporter permease protein [K09971]
YE5303_00981: Putative ATP-binding component of an ABC transporter [K09972; EC 7.4.2.1]
fliY (YE5303_23051): putative cystine-binding periplasmic protein [K02424]
yecS (YE5303_23041): putative amino-acid ABC transporter (permease) [K10009]
yecC (YE5303_23031): putative amino-acid ABC transporter (ATP-binding protein) [K10010; EC 7.4.2.1]
YE5303_25171: putative transcriptional regulator [K01999]
livJ (YE5303_41691): branched-chain amino acid-binding protein [K01999]
livH (YE5303_41701): high-affinity branched-chain amino acid transport system, permease protein [K01997]
livM (YE5303_41711): high-affinity branched-chain amino acid transport system, permease protein [K01998]
livG (YE5303_41721): high-affinity branched-chain amino acid transport, ATP-binding protein [K01995]
livF (YE5303_41731): high-affinity branched-chain amino acid transport, ATP-binding protein [K01996]
YE5303_06381: putative lipoprotein [K02073]
YE5303_13141: putative exported protein [K02073]
YE5303_40351: Possible component of an ABC transporter system [K02073]
YE5303_06391: ABC transporter permease protein [K02072]
YE5303_13161: putative ABC transport integral membrane subunit [K02072]
YE5303_40371: Putative ABC transport permease component [K02072]
abc (YE5303_06401): ABC transporter ATP-binding protein [K02071]
YE5303_13151: putative ABC transport ATP-binding subunit [K02071]
YE5303_40361: Putative ABC transport family protein [K02071]
YE5303_25111: putative substrate-binding component of ABC transporter [K11959]
YE5303_33021: putative substrate-binding periplasmic transport protein [K11959]
YE5303_25121: putative transmembrane component of ABC transporter [K11960]
YE5303_33011: putative Branched-chain amino acid transport system, permease component [K11960]
YE5303_25131: putative permease component of ABC transporter [K11961]
YE5303_33001: putative Branched-chain amino acid transport system, permease component [K11961]
YE5303_25141: putative ABC transport ATP-binding subunit [K11962]
YE5303_32991: putative ABC transport ATP-binding subunit [K11962]
YE5303_25151: putative ABC transporter-related protein [K11963]
YE5303_32971: putative ABC transport ATP-binding subunit [K11963]
YE5303_33301: putative amino acid transporter [K11963]
oppA2 (YE5303_17711): periplasmic oligopeptide-binding protein precursor [K15580]
oppA (YE5303_17721): periplasmic oligopeptide-binding protein precursor [K15580]
mppA (YE5303_19531): putative periplasmic murein peptide-binding protein [K15580]
oppB (YE5303_17731): oligopeptide transport system permease protein [K15581]
oppC (YE5303_17741): oligopeptide transport system permease protein [K15582]
oppD (YE5303_17751): oligopeptide transport ATP-binding protein [K15583]
oppF (YE5303_17761): oligopeptide transport ATP-binding protein [K10823]
dppA (YE5303_39381): periplasmic dipeptide transport protein [K12368]
dppB (YE5303_39371): dipeptide transport system permease protein [K12369]
dppC (YE5303_39361): dipeptide transport system permease protein [K12370]
dppD (YE5303_39351): dipeptide transport ATP-binding protein [K12371]
dppE (YE5303_39341): dipeptide transport ATP-binding protein [K12372]
sapA (YE5303_19681): peptide transport periplasmic protein precursor [K19226]
sapB (YE5303_19691): peptide transport system permease protein [K19227]
sapC (YE5303_19701): peptide transport system permease protein [K19228]
sapD (YE5303_19711): peptide transport system ATP-binding protein [K19229]
sapF (YE5303_19721): peptide transport system ATP-binding protein [K19230]
YE5303_12781: putative substrate-binding transport protein [K13893]
YE5303_12771: putative ABC transporter integral membrane subunit [K13894]
YE5303_12761: putative ABC transporter integral membrane subunit [K13895]
YE5303_12751: putative ABC transporter ATP-binding subunit [K13896]
fepB (YE5303_03391): Ferrienterobactin-periplasmic binding protein [K23185]
fepD (YE5303_03381): ferric enterobactin transport system permease protein [K23186]
fepG (YE5303_03371): iron-siderophore transport system, membrane permease component [K23187]
fepC (YE5303_03361): iron-siderophore transport system, ATP-binding component [K23188; EC 7.2.2.17, 7.2.2.-]
fhuD (YE5303_26081): ferrichrome-binding periplasmic protein precursor [K23227]
fhuB (YE5303_26071): ferrichrome transport system permease protein FhuB [K23228]
fhuC (YE5303_26091): ferrichrome transport ATP-binding protein FhuC [K10829; EC 7.2.2.16]
btuF (YE5303_26021): putative priplasmic metal binding protein [K06858]
btuC (YE5303_20371): puative vitamin B12 transport system permease protein [K06073]
btuD (YE5303_20351): putative vitamin B12 transport ATP-binding protein [K06074; EC 7.6.2.8]
znuA (YE5303_16651): exported high-affinity zinc uptake system protein [K09815]
znuB (YE5303_16631): high-affinity zinc uptake system membrane protein [K09816]
znuC (YE5303_16641): high-affinity zinc uptake system ATP-binding protein [K09817; EC 7.2.2.20]
YE5303_20531: periplasmic-binding protein [K11604]
YE5303_20551: chelated iron transport system membrane protein [K11605]
YE5303_20561: chelated iron transport system membrane protein [K11606]
YE5303_20541: ATP-binding transport protein [K11607]
cbiN (YE5303_31452): cobalt transport protein cbiN [K02009]
cbiM (YE5303_31451): putative membrane protein [K02007]
cbiQ (YE5303_31441): putative cobalt transport protein [K02008]
cbiO (YE5303_31431): putative cobalt transport ATP-binding protein [K02006]
YE5303_28021: putative periplasmic solute-binding protein [K10555]
YE5303_28001: putative ABC transporter permease protein [K10556]
YE5303_28011: putative ABC transporter permease protein [K10557]
YE5303_27991: putative ABC transporter ATP-binding protein [K10558]
YE5303_38971: putative polysaccharide export system permease protein [K09690]
YE5303_38961: putative polysaccharide export system ATP-binding protein [K09691; EC 7.5.2.14]
lolC (YE5303_14941): lipoprotein releasing system, transmembrane protein [K09808]
lolE (YE5303_14961): lipoprotein releasing system, transmembrane protein [K09808]
lolD (YE5303_14951): lipoprotein releasing system, ATP-binding protein [K09810; EC 7.6.2.-]
ccmD (YE5303_10601): putative heme exporter protein D [K02196]
ccmC (YE5303_10591): putative heme exporter protein C [K02195]
ccmB (YE5303_10581): heme exporter protein B [K02194]
ccmA (YE5303_10571): putative heme exporter protein A [K02193; EC 7.6.2.5]
YE5303_28411: putative membrane protein [K07091]
YE5303_28401: putative membrane protein [K11720]
yhbG (YE5303_02051): probable ABC transporter ATP-binding protein [K06861; EC 7.5.2.5]
ftsS (YE5303_41661): cell division protein [K09811]
ftsE (YE5303_41651): cell division ATP-binding protein [K09812]
msbA (YE5303_13821): probable transport ATP-binding protein [K11085; EC 7.5.2.6]
mdlA (YE5303_35851): probable ABC transporter (ATP-binding protein) [K18889]
mdlB (YE5303_35841): probable ATP transporter (ATP-binding protein) [K18890]
YE5303_34581: putative ABC transport protein [K24821]
YE5303_11811: putative type I secretion protein, ATP-binding protein [K12541]
YE5303_42231: ABC transporter protein [K12536]
cydC (YE5303_13611): transport ATP-binding protein [K16012]
cydD (YE5303_13621): transport ATP-binding protein [K16013]
YE5303_09581: putative ABC transporter, ATP-binding protein [K05685; EC 7.6.2.-]
YE5303_13551: putative ABC transporter ATP-binding protein [K05685; EC 7.6.2.-]
YE5303_25471: ABC transporter, ATP-binding component [K05685; EC 7.6.2.-]
YE5303_30681: putative membrane transport protein ATP-binding component [K02471]

The pathway described above: ABC transporters - Yersinia enterocolitica (type O:5) YE53/03
KEGG pathway yee02010
Class: Environmental Information Processing > Membrane transport
